target_model_Cluster30_nrps (kaist-sbml/gem), a genome-scale metabolic model of an organism or community that the file does not name: subsystems with one or two reactions

Glyoxylate Metabolism
1. glyoxalate carboligase (GLXCL), EC 4.1.1.47
   2 Glyoxylate + H+ -> 2-Hydroxy-3-oxopropanoate + CO2  (cytoplasm)
   Genes: SAP1_RS09630 or SAP1_RS10960 or SAP1_RS10705 or SAP1_RS14280
2. glycerate kinase (GLYCK), EC 2.7.1.31
   (R)-Glycerate + ATP -> ADP + H+ + 3-Phospho-D-glycerate  (cytoplasm)
   Genes: SAP1_RS10140

Ubiquinone and other terpenoid-quinone biosynthesis
1. 4-Hydroxyphenylpyruvate:oxygen oxidoreductase (hydroxylating,decarboxylating) (R02521)
   CO2 + Homogentisate <-> O2 + 3-(4-Hydroxyphenyl)pyruvate  (cytoplasm)
   Genes: SAP1_RS09405

Nicotinate and nicotinamide metabolism
1. ATP:N-ribosylnicotinamide 5'-phosphotransferase (R02324)
   NMN + ADP + H+ <-> ATP + beta-nicotinamide D-riboside  (cytoplasm)
   Genes: SAP1_RS28725 or SAP1_RS14610 or SAP1_RS36265 or SAP1_RS20960 or SAP1_RS09850 or SAP1_RS10340 or SAP1_RS25750 or SAP1_RS27395 or SAP1_RS10775 or SAP1_RS26900 or SAP1_RS03805 or SAP1_RS34605 or SAP1_RS10420 or SAP1_RS09230 or SAP1_RS38905 or SAP1_RS20760 or SAP1_RS06260 or SAP1_RS36545 or SAP1_RS24580 or SAP1_RS08740 or SAP1_RS16955 or SAP1_RS06860 or SAP1_RS01550 or SAP1_RS22915 or SAP1_RS00775 or SAP1_RS11455 or SAP1_RS21140 or SAP1_RS22810 or SAP1_RS00735 or SAP1_RS17840 or SAP1_RS29755 or SAP1_RS13095 or SAP1_RS09845 or SAP1_RS16335 or SAP1_RS25930 or SAP1_RS26885 or SAP1_RS23175 or SAP1_RS17900 or SAP1_RS05765 or SAP1_RS17225 or SAP1_RS32265 or SAP1_RS19630 or SAP1_RS29110 or SAP1_RS20455 or SAP1_RS36760 or SAP1_RS10440 or SAP1_RS35360 or SAP1_RS17780

Zeatin biosynthesis
1. N6-dimethylallyladenine:(acceptor) oxidoreductase (R05708)
   Reduced + Prenal + Adenine <-> H2O + A + N6-(delta2-Isopentenyl)-adenine  (cytoplasm)
   Genes: SAP1_RS12615
2. delta2-isopentenyl-diphosphate:tRNA isopentenyltransferase (R01122)
   tRNA + Diphosphate <-> Dimethylallyl diphosphate + tRNA  (cytoplasm)
   Genes: SAP1_RS12945

Sulfur metabolism
1. alkanesulfonate, reduced-FMN:oxygen oxidoreductase (R07210)
   Sulfite + Aldehyde + 2 H+ + FMN + H2O <-> Reduced FMN + Alkanesulfonate + O2  (cytoplasm)
   Genes: SAP1_RS06535 or SAP1_RS08310

Atrazine degradation
1. 4-(ethylamino)-2-hydroxy-6-(isopropylamino)-1,3,5-triazine ethylaminohydrolase (R06966)
   H2O + 2-Chloro-4-hydroxy-6-amino-1,3,5-triazine <-> H+ + Chloride + Ammelide  (cytoplasm)
   Genes: SAP1_RS10650
2. 4-(Ethylamino)-2-hydroxy-6-(isopropylamino)-1,3,5-triazine ethylaminohydrolase (R05559)
   H2O + 4-ethylamino-6-isopropylamino-1,3,5-triazin-2-ol + H+ <-> Ethylamine + N-Isopropylammelide  (cytoplasm)
   Genes: SAP1_RS10650

beta-Alanine metabolism
1. primary-amine oxidase (R03139)
   H2O + propane-1,3-diamine + O2 <-> Ammonium + Hydrogen peroxide + 3-ammoniopropanal  (cytoplasm)
   Genes: SAP1_RS11320
2. 3-Hydroxypropionyl-CoA hydro-lyase (R03045)
   H2O + acryloyl-CoA(4-) <-> 3-hydroxypropanoyl-CoA(4-)  (cytoplasm)
   Genes: SAP1_RS07250 or SAP1_RS12150 or SAP1_RS37175 or SAP1_RS06730 or SAP1_RS32015 or SAP1_RS04095

Inositol phosphate metabolism
1. 1-Phosphatidyl-D-myo-inositol inositolphosphohydrolase (R03332)
   H2O + 1-phosphatidyl-myo-inositol <-> 1D-myo-Inositol 1-phosphate + 1,2-diacyl-sn-glycerol  (cytoplasm)
   Genes: SAP1_RS09095 or SAP1_RS30845
2. 1D-myo-inositol 4-phosphate phosphohydrolase (R01186)
   H2O + 1D-myo-inositol 4-phosphate(2-) <-> Phosphate + myo-Inositol  (cytoplasm)
   Genes: SAP1_RS02365 or SAP1_RS10245

Glycosphingolipid biosynthesis - globo series
1. R05961
   D-Galactose + beta-D-Galactosyl-(1->4)-beta-D-glucosyl-(1<->1)-ceramide <-> H2O + alpha-D-Galactosyl-(1->4)-beta-D-galactosyl-(1->4)-beta-D-glucosyl-(1<->1)-ceramide  (cytoplasm)
   Genes: SAP1_RS07870 or SAP1_RS08725 or SAP1_RS05935 or SAP1_RS37435

Arachidonic acid metabolism
1. phosphatidylcholine 2-acylhydrolase (R01317)
   phosphatidylcholine + H2O <-> arachidonate + 1-Acyl-sn-glycero-3-phosphocholine  (cytoplasm)
   Genes: SAP1_RS29895 or SAP1_RS05900 or SAP1_RS17315 or SAP1_RS36460 or SAP1_RS11110 or SAP1_RS35725 or SAP1_RS20135 or SAP1_RS10390 or SAP1_RS37660 or SAP1_RS32870 or SAP1_RS10980 or SAP1_RS08710 or SAP1_RS18205 or SAP1_RS33890 or SAP1_RS26820

Nitrotoluene degradation
1. rxn07824 (R08034)
   2,4-Diamino-6-nitrotoluene <-> 2,4-Diamino-6-hydroxylaminotoluene  (cytoplasm)
   Genes: SAP1_RS37935
2. acetyl-CoA:2,4-diamino-6-nitrotoluene N-acetyltransferase (R08036)
   2,4-Diamino-6-nitrotoluene + Acetyl-CoA <-> 4-Acetamido-2-amino-6-nitrotoluene + CoA  (cytoplasm)
   Genes: SAP1_RS28760

Arginine and proline metabolism
1. 4-Guanidinobutanamide amidohydrolase (R03180)
   H2O + 4-guanidiniumylbutanamide(1+) <-> Ammonium + 4-guanidinobutanoic acid zwitterion  (cytoplasm)
   Genes: SAP1_RS37820 or SAP1_RS34500

Biosynthesis of unsaturated fatty acids
1. rxn07724 (R07934)
   FADH2 + (2E,6Z,9Z,12Z,15Z,18Z,21Z)-Tetracosahepta-2,6,9,12,15,18,21-enoyl-CoA <-> (6Z,9Z,12Z,15Z,18Z,21Z)-tetracosahexaenoyl-CoA + FAD  (cytoplasm)
   Genes: SAP1_RS19200
2. rxn07740 (R07950)
   FADH2 + (2E,6Z,9Z,12Z,15Z,18Z)-Tetracosahexa-2,6,9,12,15,18-enoyl-CoA <-> (6Z,9Z,12Z,15Z,18Z)-Tetracosapentaenoyl-CoA + FAD  (cytoplasm)
   Genes: SAP1_RS19200

Steroid degradation
1. cholesterol:NAD+ 3-oxidoreductase; (R09920)
   Cholest-4-en-3-one + H+ + NADH <-> cholesterol + NAD+  (cytoplasm)
   Genes: SAP1_RS07015 or SAP1_RS18250 or SAP1_RS36405 or SAP1_RS06325 or SAP1_RS17460
2. 5-androstene-3,17-dione delta5-delta4-isomerase (R09955)
   androstenedione <-> 5-Androstene-3,17-dione  (cytoplasm)
   Genes: SAP1_RS07015 or SAP1_RS18250 or SAP1_RS36405 or SAP1_RS06325 or SAP1_RS17460

Histidine metabolism
1. L-histidine ammonia-lyase (urocanate-forming) (R01168)
   Ammonium + Urocanate <-> L-Histidine  (cytoplasm)
   Genes: SAP1_RS18170

Drug metabolism - other enzymes
1. acetyl-CoA: isoniazid N-acetyltransferase (R08248)
   N-Acetylisoniazid + CoA <-> Isoniazid + Acetyl-CoA  (cytoplasm)
   Genes: SAP1_RS28760
2. acetyl-CoA:acetylhydrazine N-acetyltransferase (R08250)
   CoA + N,N'-Diacetylhydrazine <-> Acetylhydrazine + Acetyl-CoA  (cytoplasm)
   Genes: SAP1_RS28760

Synthesis and degradation of ketone bodies
1. Acetoacetate carboxy-lyase (acetone-forming) (R01366)
   H+ + Acetoacetate <-> CO2 + Acetone  (cytoplasm)
   Genes: SAP1_RS07245

Styrene degradation
1. AMID5 (R05551)
   acrylamide + H2O <-> acrylate + Ammonium  (cytoplasm)
   Genes: SAP1_RS37820 or SAP1_RS34500

Linoleic acid metabolism
1. phosphatidylcholine 2-acylhydrolase (R07064)
   phosphatidylcholine + H2O <-> linoleate + 1-Acyl-sn-glycero-3-phosphocholine  (cytoplasm)
   Genes: SAP1_RS29895 or SAP1_RS05900 or SAP1_RS17315 or SAP1_RS36460 or SAP1_RS11110 or SAP1_RS35725 or SAP1_RS20135 or SAP1_RS10390 or SAP1_RS37660 or SAP1_RS32870 or SAP1_RS10980 or SAP1_RS08710 or SAP1_RS18205 or SAP1_RS33890 or SAP1_RS26820

Geraniol degradation
1. 3-hydroxy-5-methylhex-4-enoyl-CoA hydro-lyase (R08093)
   (2E)-5-Methylhexa-2,4-dienoyl-CoA + H2O <-> 3-Hydroxy-5-methylhex-4-enoyl-CoA  (cytoplasm)
   Genes: SAP1_RS07250 or SAP1_RS12150 or SAP1_RS37175 or SAP1_RS06730 or SAP1_RS32015 or SAP1_RS04095

Pyruvate metabolism
1. Acetyl phosphate phosphohydrolase (R00317)
   Acetyl phosphate + H2O <-> H+ + Phosphate + Acetate  (cytoplasm)
   Genes: SAP1_RS37980

Benzoate degradation
1. 4-hydroxybenzoate,NADPH:oxygen oxidoreductase (3-hydroxylating) (R01298)
   H2O + 3,4-Dihydroxybenzoate + NADP+ <-> 4-hydroxybenzoate + H+ + O2 + NADPH  (cytoplasm)
   Genes: SAP1_RS18235
2. (S)-5-oxo-2,5-dihydrofuran-2-acetate delta3-delat2-isomerase (R06990)
   5-Oxo-4,5-dihydrofuran-2-acetate <-> (S)-5-Oxo-2,5-dihydrofuran-2-acetate  (cytoplasm)
   Genes: SAP1_RS08120

Riboflavin metabolism
1. Hydroquinone:oxygen oxidoreductase (R02363)
   2 Quinone + 2 H2O <-> O2 + 2 hydroquinone  (cytoplasm)
   Genes: SAP1_RS06205

Streptomycin biosynthesis
1. 1D-myo-inositol 3-phosphate phosphohydrolase (R01187)
   1D-myo-inositol 3-phosphate(2-) + H2O <-> Phosphate + myo-Inositol  (cytoplasm)
   Genes: SAP1_RS02365 or SAP1_RS10245
2. dTDP-4-dehydro-6-deoxy-alpha-D-glucose 3,5-epimerase; (R06514)
   dTDP-4-oxo-6-deoxy-D-glucose <-> dTDP-4-dehydro-6-deoxy-beta-L-mannose  (cytoplasm)
   Genes: SAP1_RS05265

Fatty acid biosynthesis
1. Acyl-[acyl-carrier-protein],hydrogen-donor:oxygen oxidoreductase (R03370)
   Reduced + Octadecanoyl-ACP (n-C18:0ACP) + O2 <-> cis-octadec-11-enoyl-[acyl-carrier protein] (n-C18:1) + A + 2 H2O  (cytoplasm)
   Genes: SAP1_RS08975
2. rxn12017 (R08161)
   2 H2O + A + Hexadecenoyl-[acyl-carrier <-> Reduced + Hexadecanoyl-[acp] + O2  (cytoplasm)
   Genes: SAP1_RS08975

Biosynthesis of 12-, 14- and 16-membered macrolides
1. propanoyl-CoA:(2S)-methylmalonyl-CoA malonyltransferase (cyclizing); (R00918)
   6 NADPH + Propanoyl-CoA + 12 H+ + 6 (S)-Methylmalonyl-CoA <-> 7 CoA + 6 CO2 + 6-Deoxyerythronolide + 6 NADP+ + H2O  (cytoplasm)
   Genes: SAP1_RS02615 or SAP1_RS15090 or SAP1_RS15095 or SAP1_RS08255 or SAP1_RS12410 or SAP1_RS15075 or SAP1_RS02600 or SAP1_RS15105 or SAP1_RS15100 or SAP1_RS05215 or SAP1_RS05210 or SAP1_RS15110 or SAP1_RS02610 or SAP1_RS02595 or SAP1_RS05230 or SAP1_RS05235

Ascorbate and aldarate metabolism
1. rxn07486 (R07671)
   Protein + L-ascorbate 6-phosphate <-> Protein + Monodehydroascorbate  (cytoplasm)
   Genes: SAP1_RS20335

Glycosphingolipid biosynthesis - ganglio series
1. D-Galactosyl-N-acetyl-D-galactosaminyl-(N-acetylneuraminyl)-D- (R06010)
   D-Galactosyl-N-acetyl-D-galactosaminyl-(N-acetylneuraminyl)-D-galactosyl-D-glucosylceramide + H2O <-> N-Acetyl-D-galactosaminyl-(N-acetylneuraminyl)-D-galactosyl-D-glucosylceramide + D-Galactose  (cytoplasm)
   Genes: SAP1_RS05390

Fatty acid elongation
1. (3S)-3-hydroxyacyl-CoA hydro-lyase (R02685)
   H2O + trans-2,3-Dehydroacyl-CoA <-> (S)-3-hydroxyacyl-CoA(4-)  (cytoplasm)
   Genes: SAP1_RS07250 or SAP1_RS12150 or SAP1_RS37175 or SAP1_RS06730 or SAP1_RS32015 or SAP1_RS04095

Penicillin and cephalosporin biosynthesis
1. Penicillin hydrolase (R06363)
   H2O + Penicillin <-> Penicilloic  (cytoplasm)
   Genes: SAP1_RS37190 or SAP1_RS34680 or SAP1_RS34085 or SAP1_RS23070 or SAP1_RS05715

Glyoxylate and dicarboxylate metabolism
1. Formate:ferricytochrome-b1 oxidoreductase (R03146)
   CO2 + Ferrocytochrome + H+ <-> Ferricytochrome + Formate  (cytoplasm)
   Genes: SAP1_RS10265

Methane metabolism
1. GTP:2-phospho-L-lactate guanylyltransferase (R09397)
   GTP + H+ + (2S)-2-phospholactate <-> Diphosphate + L-lactyl-2-diphospho-5'-guanosine  (cytoplasm)
   Genes: SAP1_RS23700 or SAP1_RS14000

Caffeine metabolism
1. rxn07730 (R07940)
   1,7-Dimethylxanthine <-> 5-Acetylamino-6-formylamino-3-methyluracil  (cytoplasm)
   Genes: SAP1_RS28760

Limonene and pinene degradation
1. 3-hydroxy-2,6-dimethyl-5-methylene-heptanoyl-CoA hydro-lyase (R06411)
   H2O + cis-2-Methyl-5-isopropylhexa-2,5-dienoyl-CoA <-> 3-Hydroxy-2,6-dimethyl-5-methylene-heptanoyl-CoA  (cytoplasm)
   Genes: SAP1_RS07250 or SAP1_RS12150 or SAP1_RS37175 or SAP1_RS06730 or SAP1_RS32015 or SAP1_RS04095
2. trans-2-Methyl-5-isopropylhexa-2,5-dienoyl-CoA hydro-lyase (R06412)
   trans-2-Methyl-5-isopropylhexa-2,5-dienoyl-CoA + H2O <-> 3-Hydroxy-2,6-dimethyl-5-methylene-heptanoyl-CoA  (cytoplasm)
   Genes: SAP1_RS07250 or SAP1_RS12150 or SAP1_RS37175 or SAP1_RS06730 or SAP1_RS32015 or SAP1_RS04095

One carbon pool by folate
1. S-Aminomethyldihydrolipoylprotein:(6S)-tetrahydrofolate aminomethyltransferase (ammonia-forming) (R02300)
   5,10-Methenyltetrahydrofolate + H2O <-> 5-Formyltetrahydrofolate + H+  (cytoplasm)
   Genes: SAP1_RS20840 or SAP1_RS35800

Other types of O-glycan biosynthesis
1. R07620
   omega-Agatoxin + Dolichyl phosphate D-mannose <-> Dolichyl + (Man)1(Ser/Thr)1  (cytoplasm)
   Genes: SAP1_RS18620

Isoquinoline alkaloid biosynthesis
1. Monophenol,L-dopa:oxygen oxidoreductase (R02383)
   H2O + dopamine + NAD+ <-> tyramine + H+ + O2 + NADH  (cytoplasm)
   Genes: SAP1_RS06205

Drug metabolism - cytochrome P450
1. 4-glutathionyl cyclophosphamide hydrolase (R08280)
   Aldophosphamide + Reduced glutathione <-> H2O + 4-Glutathionyl  (cytoplasm)
   Genes: SAP1_RS38420 or SAP1_RS18920 or SAP1_RS35070 or SAP1_RS32965 or SAP1_RS27995 or SAP1_RS05850 or SAP1_RS31900 or SAP1_RS31705